One subsystem of Aliivibrio_sp_S50_bc45_testmultiplegenomes (TheMEMOLab/SalmonMicrobialGenomeAtlas_SMGA), a genome-scale metabolic model of an organism or community that the file does not name: 22 reactions and 15 genes.

reaction | equation | compartment | EC | gene rule | PMID
oxidoreductase | 2-Octaprenyl-3-methyl-6-methoxy-1,4-benzoquinone + NADPH + O2 -> H2O + NADP+ + 2-Octaprenyl-3-methyl-5-hydroxy-6-methoxy-1,4-benzoquinone | cytosol | - | Aliivibrio_sp._S50_bc45__testmultiplegenomes.RAST.CDS.1305 | -
3-demethylubiquinone-9 3-o-methyltransferase | S-Adenosyl-L-methionine + 2-Octaprenyl-3-methyl-5-hydroxy-6-methoxy-1,4-benzoquinone <-> S-Adenosyl-L-homocysteine + Ubiquinone-8 | cytosol | - | Aliivibrio_sp._S50_bc45__testmultiplegenomes.RAST.CDS.1757 or Aliivibrio_sp._S50_bc45__testmultiplegenomes.RAST.CDS.1757 | -
Chorismate pyruvate lyase | chorismate -> 4-hydroxybenzoate + Pyruvate | cytosol | 4.1.3.40 | Aliivibrio_sp._S50_bc45__testmultiplegenomes.RAST.CDS.406 | -
Hydroxybenzoate octaprenyltransferase | 4-hydroxybenzoate + all-trans-Octaprenyl diphosphate -> 3-Octaprenyl-4-hydroxybenzoate + Diphosphate | cytosol | 2.5.1.39 | Aliivibrio_sp._S50_bc45__testmultiplegenomes.RAST.CDS.405 | -
Octaprenyl-hydroxybenzoate decarboxylase | 3-Octaprenyl-4-hydroxybenzoate + H+ -> 2-Octaprenylphenol + CO2 | cytosol | 4.1.1.98 | Aliivibrio_sp._S50_bc45__testmultiplegenomes.RAST.CDS.590 | -
R04987 | 2-Octaprenylphenol + H+ + NADPH + O2 -> 2-Octaprenyl-6-hydroxyphenol + H2O + NADP+ | cytosol | - | Aliivibrio_sp._S50_bc45__testmultiplegenomes.RAST.CDS.36 | -
2-octaprenyl-6-hydroxyphenol methylase | 2-Octaprenyl-6-hydroxyphenol + S-Adenosyl-L-methionine -> 2-Octaprenyl-6-methoxyphenol + S-Adenosyl-L-homocysteine + H+ | cytosol | 2.1.1.222 | Aliivibrio_sp._S50_bc45__testmultiplegenomes.RAST.CDS.1757 or Aliivibrio_sp._S50_bc45__testmultiplegenomes.RAST.CDS.1757 | -
2-octaprenyl-6-methoxyphenol hydroxylase (anaerobic) | 2-Octaprenyl-6-methoxyphenol + 2 ATP + 3 H2O + NAD+ -> 2-Octaprenyl-6-methoxy-1,4-benzoquinol + 2 ADP + 3 H+ + NADH + 2 phosphate | cytosol | - | - | -
2-Octaprenyl-6-methoxy-benzoquinol methylase | 2-Octaprenyl-6-methoxy-1,4-benzoquinol + S-Adenosyl-L-methionine -> 2-Octaprenyl-3-methyl-6-methoxy- 1,4-benzoquinol + S-Adenosyl-L-homocysteine + H+ | cytosol | 2.1.1.201 | Aliivibrio_sp._S50_bc45__testmultiplegenomes.RAST.CDS.577 | -
2-Octaprenyl-3-methyl-6-methoxy-1,4-benzoquinol hydroxylase (anaerobic) | 2-Octaprenyl-3-methyl-6-methoxy- 1,4-benzoquinol + 2 ATP + 3 H2O + NAD+ -> 2-Octaprenyl-3-methyl-5-hydroxy-6-methoxy-1,4-benzoquinol + 2 ADP + 3 H+ + NADH + 2 phosphate | cytosol | - | - | -
3-Dimethylubiquinonol 3-methyltransferase | 2-Octaprenyl-3-methyl-5-hydroxy-6-methoxy-1,4-benzoquinol + S-Adenosyl-L-methionine -> S-Adenosyl-L-homocysteine + H+ + Ubiquinol-8 | cytosol | 2.1.1.64 | Aliivibrio_sp._S50_bc45__testmultiplegenomes.RAST.CDS.1757 | -
rxn03396 | 2-Octaprenyl-6-methoxyphenol + NADPH + O2 -> 2-Octaprenyl-6-methoxy-1,4-benzoquinone + H2O + H+ + NADP+ | cytosol | - | Aliivibrio_sp._S50_bc45__testmultiplegenomes.RAST.CDS.37 | -
2-Octaprenylphenol hydroxylase (anaerobic) | 2-Octaprenylphenol + 2 ATP + 3 H2O + NAD+ -> 2-Octaprenyl-6-hydroxyphenol + 2 ADP + 3 H+ + NADH + 2 phosphate | cytosol | - | - | -
isochorismate synthase | chorismate <-> Isochorismate | cytosol | 5.4.4.2 | Aliivibrio_sp._S50_bc45__testmultiplegenomes.RAST.CDS.2379 or Aliivibrio_sp._S50_bc45__testmultiplegenomes.RAST.CDS.2379 | -
2-succinyl-5-enolpyruvyl-6-hydroxy-3-cyclohexene-1-carboxylic-acid synthase | 2-Oxoglutarate + H+ + Isochorismate -> 2-Succinyl-5-enolpyruvyl-6-hydroxy-3-cyclohexene-1-carboxylate + CO2 | cytosol | - | Aliivibrio_sp._S50_bc45__testmultiplegenomes.RAST.CDS.2378 | -
2-succinyl-6-hydroxy-2,4-cyclohexadiene-1-carboxylate synthase | 2-Succinyl-5-enolpyruvyl-6-hydroxy-3-cyclohexene-1-carboxylate -> 2-Succinyl-6-hydroxy-2,4-cyclohexadiene-1-carboxylate + Pyruvate | cytosol | 4.2.99.20 | Aliivibrio_sp._S50_bc45__testmultiplegenomes.RAST.CDS.2377 | -
O-succinylbenzoate-CoA synthase | 2-Succinyl-6-hydroxy-2,4-cyclohexadiene-1-carboxylate -> H2O + o-Succinylbenzoate | cytosol | 4.2.1.113 | Aliivibrio_sp._S50_bc45__testmultiplegenomes.RAST.CDS.2375 | -
o-succinylbenzoate-CoA ligase | ATP + CoA + o-Succinylbenzoate -> AMP + Diphosphate + O-Succinylbenzoyl-CoA | cytosol | 6.2.1.26 | Aliivibrio_sp._S50_bc45__testmultiplegenomes.RAST.CDS.2374 | -
1,4-dihydroxy-2-naphthoyl-CoA synthase | H+ + O-Succinylbenzoyl-CoA -> 1,4-Dihydroxy-2-naphthoyl-CoA + H2O | cytosol | - | Aliivibrio_sp._S50_bc45__testmultiplegenomes.RAST.CDS.2376 | -
naphthoate synthase | O-Succinylbenzoyl-CoA -> CoA + 1,4-Dihydroxy-2-naphthoate | cytosol | 4.1.3.36 | Aliivibrio_sp._S50_bc45__testmultiplegenomes.RAST.CDS.2376 | -
1,4-dihydroxy-2-naphthoate octaprenyltransferase | 1,4-Dihydroxy-2-naphthoate + H+ + all-trans-Octaprenyl diphosphate -> 2-Demethylmenaquinol 8 + CO2 + Diphosphate | cytosol | 2.5.1.74 | Aliivibrio_sp._S50_bc45__testmultiplegenomes.RAST.CDS.734 | -
S-adenosylmethione:2-demthylmenaquinole methyltransferase (menaquinone 8) | 2-Demethylmenaquinol 8 + S-Adenosyl-L-methionine -> S-Adenosyl-L-homocysteine + H+ + Menaquinol 8 | cytosol | 2.1.1.163 | Aliivibrio_sp._S50_bc45__testmultiplegenomes.RAST.CDS.577 | -

Genes: Aliivibrio_sp._S50_bc45__testmultiplegenomes.RAST.CDS.1305, Aliivibrio_sp._S50_bc45__testmultiplegenomes.RAST.CDS.577, Aliivibrio_sp._S50_bc45__testmultiplegenomes.RAST.CDS.406, Aliivibrio_sp._S50_bc45__testmultiplegenomes.RAST.CDS.734, Aliivibrio_sp._S50_bc45__testmultiplegenomes.RAST.CDS.2376, Aliivibrio_sp._S50_bc45__testmultiplegenomes.RAST.CDS.1757, Aliivibrio_sp._S50_bc45__testmultiplegenomes.RAST.CDS.405, Aliivibrio_sp._S50_bc45__testmultiplegenomes.RAST.CDS.2379, Aliivibrio_sp._S50_bc45__testmultiplegenomes.RAST.CDS.36, Aliivibrio_sp._S50_bc45__testmultiplegenomes.RAST.CDS.590, Aliivibrio_sp._S50_bc45__testmultiplegenomes.RAST.CDS.37, Aliivibrio_sp._S50_bc45__testmultiplegenomes.RAST.CDS.2378, Aliivibrio_sp._S50_bc45__testmultiplegenomes.RAST.CDS.2377, Aliivibrio_sp._S50_bc45__testmultiplegenomes.RAST.CDS.2374, Aliivibrio_sp._S50_bc45__testmultiplegenomes.RAST.CDS.2375

Subsystem: Ubiquinone and other terpenoid-quinone biosynthesis